blankName (saracardoso/Metabolic_Models): Transport reactions (part 5 of 22)
Organism: Homo sapiens
4034 reactions and 586 genes.

- alanine [extracellular] + glycine [cytosol] + Na+ [extracellular] -> alanine [cytosol] + glycine [extracellular] + Na+ [cytosol]. MAR05602, encoded by SLC7A6 or SLC7A5. PMID 14770309, 14770310. MetaNetX MNXR105629. Closed in the default model.
- alanine [cytosol] + glycine [extracellular] + Na+ [extracellular] -> alanine [extracellular] + glycine [cytosol] + Na+ [cytosol]. MAR05587, encoded by SLC7A6 or SLC7A5. PMID 14770309, 14770310. MetaNetX MNXR105614. Closed in the default model.
- alanine [extracellular] + glutamine [cytosol] + Na+ [extracellular] -> alanine [cytosol] + glutamine [extracellular] + Na+ [cytosol]. MAR05603, encoded by SLC7A6 or SLC1A5. PMID 14770309, 14770310. MetaNetX MNXR95688. Closed in the default model.
- alanine [cytosol] + glutamine [extracellular] + Na+ [extracellular] -> alanine [extracellular] + glutamine [cytosol] + Na+ [cytosol]. MAR05618, encoded by SLC7A6 or SLC1A5. PMID 14770309, 14770310. MetaNetX MNXR100246. Closed in the default model.
- alanine [extracellular] + Na+ [extracellular] + serine [cytosol] -> alanine [cytosol] + Na+ [cytosol] + serine [extracellular]. MAR05604, encoded by SLC7A6 or SLC1A5 or SLC1A4. PMID 14770309, 14770310. MetaNetX MNXR95694. Closed in the default model.
- alanine [cytosol] + Na+ [extracellular] + serine [extracellular] -> alanine [extracellular] + Na+ [cytosol] + serine [cytosol]. MAR05633, encoded by SLC7A6 or SLC1A5 or SLC1A4. PMID 14770309, 14770310. MetaNetX MNXR104330. Closed in the default model.
- alanine [extracellular] + methionine [cytosol] + Na+ [extracellular] -> alanine [cytosol] + methionine [extracellular] + Na+ [cytosol]. MAR05605, encoded by SLC7A6 or SLC7A5. PMID 14770309, 14770310. MetaNetX MNXR105630. Closed in the default model.
- alanine [cytosol] + methionine [extracellular] + Na+ [extracellular] -> alanine [extracellular] + methionine [cytosol] + Na+ [cytosol]. MAR05648, encoded by SLC7A6 or SLC7A5. PMID 14770309, 14770310. MetaNetX MNXR105660. Closed in the default model.
- alanine [extracellular] + Na+ [extracellular] + tryptophan [cytosol] -> alanine [cytosol] + Na+ [cytosol] + tryptophan [extracellular]. MAR05606, encoded by SLC7A6 or SLC7A5. PMID 14770309, 14770310. MetaNetX MNXR105631. Closed in the default model.
- alanine [cytosol] + Na+ [extracellular] + tryptophan [extracellular] -> alanine [extracellular] + Na+ [cytosol] + tryptophan [cytosol]. MAR05663, encoded by SLC7A6 or SLC7A5. PMID 14770309, 14770310. MetaNetX MNXR105675. Closed in the default model.
- alanine [extracellular] + Na+ [extracellular] + phenylalanine [cytosol] -> alanine [cytosol] + Na+ [cytosol] + phenylalanine [extracellular]. MAR05607, encoded by SLC7A6 or SLC7A5. PMID 14770309, 14770310. MetaNetX MNXR105632. Closed in the default model.
- alanine [cytosol] + Na+ [extracellular] + phenylalanine [extracellular] -> alanine [extracellular] + Na+ [cytosol] + phenylalanine [cytosol]. MAR05678, encoded by SLC7A6. PMID 14770309, 14770310. MetaNetX MNXR105690. Closed in the default model.
- alanine [extracellular] + Na+ [extracellular] + tyrosine [cytosol] -> alanine [cytosol] + Na+ [cytosol] + tyrosine [extracellular]. MAR05608, encoded by SLC7A6 or SLC7A5. PMID 14770309, 14770310. MetaNetX MNXR105633. Closed in the default model.
- alanine [cytosol] + Na+ [extracellular] + tyrosine [extracellular] -> alanine [extracellular] + Na+ [cytosol] + tyrosine [cytosol]. MAR05693, encoded by SLC7A6. PMID 14770309, 14770310. MetaNetX MNXR105705. Closed in the default model.
- alanine [extracellular] + cysteine [cytosol] + Na+ [extracellular] -> alanine [cytosol] + cysteine [extracellular] + Na+ [cytosol]. MAR05609, encoded by SLC7A6 or SLC1A5 or SLC1A4. PMID 14770309, 14770310. MetaNetX MNXR95683. Closed in the default model.
- alanine [cytosol] + cysteine [extracellular] + Na+ [extracellular] -> alanine [extracellular] + cysteine [cytosol] + Na+ [cytosol]. MAR05708, encoded by SLC7A6 or SLC1A5 or SLC1A4. PMID 14770309, 14770310. MetaNetX MNXR96987. Closed in the default model.
- alanine [extracellular] + leucine [cytosol] + Na+ [extracellular] -> alanine [cytosol] + leucine [extracellular] + Na+ [cytosol]. MAR05610, encoded by SLC7A6 or SLC7A5. PMID 14770309, 14770310. MetaNetX MNXR105634. Closed in the default model.
- alanine [cytosol] + leucine [extracellular] + Na+ [extracellular] -> alanine [extracellular] + leucine [cytosol] + Na+ [cytosol]. MAR05723, encoded by SLC7A6. PMID 14770309, 14770310. MetaNetX MNXR105730. Closed in the default model.
- alanine [extracellular] + Na+ [extracellular] + proline [cytosol] -> alanine [cytosol] + Na+ [cytosol] + proline [extracellular]. MAR05611, encoded by SLC7A6 or SLC7A5. PMID 14770309, 14770310. MetaNetX MNXR105635. Closed in the default model.
- alanine [cytosol] + Na+ [extracellular] + proline [extracellular] -> alanine [extracellular] + Na+ [cytosol] + proline [cytosol]. MAR05738, encoded by SLC7A6. PMID 14770309, 14770310. MetaNetX MNXR105745. Closed in the default model.
- alanine [extracellular] + asparagine [cytosol] + Na+ [extracellular] -> alanine [cytosol] + asparagine [extracellular] + Na+ [cytosol]. MAR05612, encoded by SLC7A6 or SLC1A5. PMID 14770309, 14770310. MetaNetX MNXR95680. Closed in the default model.
- alanine [cytosol] + asparagine [extracellular] + Na+ [extracellular] -> alanine [extracellular] + asparagine [cytosol] + Na+ [cytosol]. MAR05753, encoded by SLC7A6 or SLC1A5. PMID 14770309, 14770310. MetaNetX MNXR96052. Closed in the default model.
- alanine [extracellular] + Na+ [extracellular] + valine [cytosol] -> alanine [cytosol] + Na+ [cytosol] + valine [extracellular]. MAR05613, encoded by SLC7A6 or SLC7A5. PMID 14770309, 14770310. MetaNetX MNXR105636. Closed in the default model.
- alanine [cytosol] + Na+ [extracellular] + valine [extracellular] -> alanine [extracellular] + Na+ [cytosol] + valine [cytosol]. MAR05768, encoded by SLC7A6. PMID 14770309, 14770310. MetaNetX MNXR105770. Closed in the default model.
- alanine [extracellular] + Na+ [extracellular] + threonine [cytosol] -> alanine [cytosol] + Na+ [cytosol] + threonine [extracellular]. MAR05614, encoded by SLC7A6 or SLC1A5 or SLC1A4. PMID 14770309, 14770310. MetaNetX MNXR95700. Closed in the default model.
- alanine [cytosol] + Na+ [extracellular] + threonine [extracellular] -> alanine [extracellular] + Na+ [cytosol] + threonine [cytosol]. MAR05783, encoded by SLC7A6 or SLC1A5 or SLC1A4. PMID 14770309, 14770310. MetaNetX MNXR104835. Closed in the default model.
- alanine [extracellular] + homoserine [cytosol] + Na+ [extracellular] -> alanine [cytosol] + homoserine [extracellular] + Na+ [cytosol]. MAR05615, encoded by SLC7A6 or SLC7A5. PMID 14770309, 14770310. MetaNetX MNXR105637. Closed in the default model.
- alanine [cytosol] + homoserine [extracellular] + Na+ [extracellular] -> alanine [extracellular] + homoserine [cytosol] + Na+ [cytosol]. MAR05798, encoded by SLC7A6. PMID 14770309, 14770310. MetaNetX MNXR105795. Closed in the default model.
- alanine [extracellular] + isoleucine [cytosol] + Na+ [extracellular] -> alanine [cytosol] + isoleucine [extracellular] + Na+ [cytosol]. MAR05616, encoded by SLC7A6 or SLC7A5. PMID 14770309, 14770310. MetaNetX MNXR105638. Closed in the default model.
- alanine [cytosol] + isoleucine [extracellular] + Na+ [extracellular] -> alanine [extracellular] + isoleucine [cytosol] + Na+ [cytosol]. MAR05813, encoded by SLC7A6. PMID 14770309, 14770310. MetaNetX MNXR105810. Closed in the default model.
- alanine [extracellular] + lysine [cytosol] + Na+ [extracellular] -> alanine [cytosol] + lysine [extracellular] + Na+ [cytosol]. MAR05832, encoded by SLC7A6. PMID 14770309, 14770310. MetaNetX MNXR105829. Closed in the default model.
- alanine [cytosol] + lysine [extracellular] -> alanine [extracellular] + lysine [cytosol]. MAR05908, encoded by SLC7A9 and SLC7A6 and SLC3A1. PMID 14770309, 14770310. MetaNetX MNXR105904. Closed in the default model.
- alanine [extracellular] + arginine [cytosol] + Na+ [extracellular] -> alanine [cytosol] + arginine [extracellular] + Na+ [cytosol]. MAR05833, encoded by SLC7A6. PMID 14770309, 14770310. MetaNetX MNXR105830. Closed in the default model.
- alanine [cytosol] + arginine [extracellular] -> alanine [extracellular] + arginine [cytosol]. MAR05924, encoded by SLC7A9 and SLC7A6 and SLC3A1. PMID 14770309, 14770310. MetaNetX MNXR105920. Closed in the default model.
- alanine [extracellular] + Na+ [extracellular] + ornithine [cytosol] -> alanine [cytosol] + Na+ [cytosol] + ornithine [extracellular]. MAR05834, encoded by SLC7A6. PMID 14770309, 14770310. MetaNetX MNXR105831. Closed in the default model.
- alanine [cytosol] + ornithine [extracellular] -> alanine [extracellular] + ornithine [cytosol]. MAR05940, encoded by SLC7A9 and SLC7A6 and SLC3A1. PMID 14770309, 14770310. Closed in the default model.
- alanine [extracellular] + histidine [cytosol] + Na+ [extracellular] -> alanine [cytosol] + histidine [extracellular] + Na+ [cytosol]. MAR05835, encoded by SLC7A6. PMID 14770309, 14770310. MetaNetX MNXR105832. Closed in the default model.
- alanine [cytosol] + histidine [extracellular] -> alanine [extracellular] + histidine [cytosol]. MAR05956, encoded by SLC7A9 and SLC7A6 and SLC3A1. PMID 14770309, 14770310. MetaNetX MNXR105950. Closed in the default model.
- alanine [extracellular] + citrulline [cytosol] + Na+ [extracellular] -> alanine [cytosol] + citrulline [extracellular] + Na+ [cytosol]. MAR05836, encoded by SLC7A6. PMID 14770309, 14770310. MetaNetX MNXR105833. Closed in the default model.
- alanine [cytosol] + citrulline [extracellular] -> alanine [extracellular] + citrulline [cytosol]. MAR05972, encoded by SLC7A9 and SLC7A6 and SLC3A1. PMID 14770309, 14770310. MetaNetX MNXR105966. Closed in the default model.
- alanine [extracellular] + H+ [extracellular] -> alanine [cytosol] + H+ [cytosol]. MAR06372, encoded by SLC36A1 or SLC36A4 or SLC36A3 or SLC36A2. PMID 12748860. MetaNetX MNXR95704. Closed in the default model.
- alanine [cytosol] -> alanine [mitochondria]. MAR05113, encoded by SFXN1. PMID 30442778. MetaNetX MNXR95706.
- alanine [cytosol] -> alanine [peroxisome]. MAR04790, no gene assigned. Closed in the default model.
- alanine [lysosome] + H+ [lysosome] <-> alanine [cytosol] + H+ [cytosol]. L-Alanine Reversible Transport via Proton Symport, Lysosomal, encoded by SLC36A1. PMID 11390972, 11959859. MetaNetX MNXR95704.
- alanine [cytosol] + cystine [extracellular] -> alanine [extracellular] + cystine [cytosol]. Transport of L-Cystine in Exchange of L-Alanine by B0, +At Transporter, encoded by SLC7A9 and SLC3A1. PMID 10958334, 19184091, 18195088, 11546643. MetaNetX MNXR97011. Closed in the default model.
- alanine [extracellular] + H+ [cytosol] + Na+ [extracellular] -> alanine [cytosol] + H+ [extracellular] + Na+ [cytosol]. MAR09605, encoded by SLC38A5.
- alanine [extracellular] + arginine [cytosol] + H+ [extracellular] -> alanine [cytosol] + arginine [extracellular] + H+ [cytosol]. Transport of Alanine by Y+Lat1 Or Y+Lat2 with Symporter of H, encoded by (SLC7A6 and SLC3A2) or (SLC7A7 and SLC3A2). PMID 11546643, 18195088. MetaNetX MNXR95707.
- arginine [extracellular] -> arginine [cytosol]. MAR05068, encoded by SLC7A2 or SLC38A4 or SLC7A1 or SLC7A3. PMID 17466261, 7718542, 10049700, 10072483, 10391915, 10574970, 11004451, 11311135, 11389679, 11557028, 11564694, 11742812, 11827462, 12117417, 12824232, 14574404, 14770310, 7690540, 9751058, 9759917, 12883891, 16288981, 1904693, 4424190, 6432599, 9868191, 15465786, 16082501. MetaNetX MNXR95951. Closed in the default model.
- arginine [cytosol] + lysine [extracellular] -> arginine [extracellular] + lysine [cytosol]. MAR05578, encoded by SLC7A6 or SLC7A5 or SLC3A2. PMID 14770309, 14770310. MetaNetX MNXR95944. Closed in the default model.
- arginine [extracellular] + glycine [cytosol] -> arginine [cytosol] + glycine [extracellular]. MAR05923, encoded by SLC7A9 and SLC7A6 and SLC3A1. PMID 14770309, 14770310. MetaNetX MNXR105919. Closed in the default model.
- arginine [cytosol] + ornithine [extracellular] -> arginine [extracellular] + ornithine [cytosol]. MAR05582, encoded by SLC7A6 or SLC7A5. PMID 14770309, 14770310. MetaNetX MNXR95946. Closed in the default model.
- arginine [extracellular] + glutamine [cytosol] -> arginine [cytosol] + glutamine [extracellular]. MAR05925, encoded by SLC7A9 and SLC7A6 and SLC3A1. PMID 14770309, 14770310. MetaNetX MNXR105921.
- arginine [cytosol] + histidine [extracellular] -> arginine [extracellular] + histidine [cytosol]. MAR05583, encoded by SLC7A6 or SLC7A5. PMID 14770309, 14770310. MetaNetX MNXR105610. Closed in the default model.
- arginine [extracellular] + serine [cytosol] -> arginine [cytosol] + serine [extracellular]. MAR05926, encoded by SLC7A9 and SLC7A6 and SLC3A1. PMID 14770309, 14770310. MetaNetX MNXR105922. Closed in the default model.
- arginine [cytosol] + citrulline [extracellular] -> arginine [extracellular] + citrulline [cytosol]. MAR05584, encoded by SLC7A6 or SLC7A5. PMID 14770309, 14770310. MetaNetX MNXR105611. Closed in the default model.
- arginine [extracellular] + methionine [cytosol] -> arginine [cytosol] + methionine [extracellular]. MAR05927, encoded by SLC7A9 and SLC7A6 and SLC3A1. PMID 14770309, 14770310. MetaNetX MNXR105923. Closed in the default model.
- arginine [cytosol] + glycine [extracellular] + Na+ [extracellular] -> arginine [extracellular] + glycine [cytosol] + Na+ [cytosol]. MAR05828, encoded by SLC7A6. PMID 14770309, 14770310. MetaNetX MNXR105825. Closed in the default model.
- arginine [extracellular] + tryptophan [cytosol] -> arginine [cytosol] + tryptophan [extracellular]. MAR05928, encoded by SLC7A9 and SLC7A6 and SLC3A1. PMID 14770309, 14770310. MetaNetX MNXR105924. Closed in the default model.
- arginine [cytosol] + glutamine [extracellular] + Na+ [extracellular] -> arginine [extracellular] + glutamine [cytosol] + Na+ [cytosol]. MAR05838, encoded by SLC7A6. PMID 14770309, 14770310. MetaNetX MNXR105835. Closed in the default model.
- arginine [extracellular] + phenylalanine [cytosol] -> arginine [cytosol] + phenylalanine [extracellular]. MAR05929, encoded by SLC7A9 and SLC7A6 and SLC3A1. PMID 14770309, 14770310. MetaNetX MNXR105925. Closed in the default model.
- arginine [cytosol] + Na+ [extracellular] + serine [extracellular] -> arginine [extracellular] + Na+ [cytosol] + serine [cytosol]. MAR05843, encoded by SLC7A6. PMID 14770309, 14770310. MetaNetX MNXR105839. Closed in the default model.
- arginine [extracellular] + tyrosine [cytosol] -> arginine [cytosol] + tyrosine [extracellular]. MAR05930, encoded by SLC7A9 and SLC7A6 and SLC3A1. PMID 14770309, 14770310. MetaNetX MNXR105926. Closed in the default model.
- arginine [cytosol] + methionine [extracellular] + Na+ [extracellular] -> arginine [extracellular] + methionine [cytosol] + Na+ [cytosol]. MAR05848, encoded by SLC7A6. PMID 14770309, 14770310. MetaNetX MNXR105844. Closed in the default model.
- arginine [extracellular] + cysteine [cytosol] -> arginine [cytosol] + cysteine [extracellular]. MAR05931, encoded by SLC7A9 and SLC7A6 and SLC3A1. PMID 14770309, 14770310. MetaNetX MNXR105927. Closed in the default model.
- arginine [cytosol] + Na+ [extracellular] + tryptophan [extracellular] -> arginine [extracellular] + Na+ [cytosol] + tryptophan [cytosol]. MAR05853, encoded by SLC7A6. PMID 14770309, 14770310. MetaNetX MNXR105849. Closed in the default model.
- arginine [extracellular] + leucine [cytosol] -> arginine [cytosol] + leucine [extracellular]. MAR05932, encoded by SLC7A9 and SLC7A6 and SLC3A1. PMID 14770309, 14770310. MetaNetX MNXR105928. Closed in the default model.
- arginine [cytosol] + Na+ [extracellular] + phenylalanine [extracellular] -> arginine [extracellular] + Na+ [cytosol] + phenylalanine [cytosol]. MAR05858, encoded by SLC7A6. PMID 14770309, 14770310. MetaNetX MNXR105854. Closed in the default model.
- arginine [extracellular] + proline [cytosol] -> arginine [cytosol] + proline [extracellular]. MAR05933, encoded by SLC7A9 and SLC7A6 and SLC3A1. PMID 14770309, 14770310. MetaNetX MNXR105929. Closed in the default model.
- arginine [cytosol] + Na+ [extracellular] + tyrosine [extracellular] -> arginine [extracellular] + Na+ [cytosol] + tyrosine [cytosol]. MAR05863, encoded by SLC7A6. PMID 14770309, 14770310. MetaNetX MNXR105859. Closed in the default model.
- arginine [extracellular] + asparagine [cytosol] -> arginine [cytosol] + asparagine [extracellular]. MAR05934, encoded by SLC7A9 and SLC7A6 and SLC3A1. PMID 14770309, 14770310. MetaNetX MNXR105930. Closed in the default model.
- arginine [cytosol] + cysteine [extracellular] + Na+ [extracellular] -> arginine [extracellular] + cysteine [cytosol] + Na+ [cytosol]. MAR05868, encoded by SLC7A6. PMID 14770309, 14770310. MetaNetX MNXR105864. Closed in the default model.
- arginine [extracellular] + valine [cytosol] -> arginine [cytosol] + valine [extracellular]. MAR05935, encoded by SLC7A9 and SLC7A6 and SLC3A1. PMID 14770309, 14770310. MetaNetX MNXR105931. Closed in the default model.
- arginine [cytosol] + leucine [extracellular] + Na+ [extracellular] -> arginine [extracellular] + leucine [cytosol] + Na+ [cytosol]. MAR05873, encoded by SLC7A6 or SLC7A7 or SLC3A2. PMID 14770309, 14770310. MetaNetX MNXR105869. Closed in the default model.
- arginine [extracellular] + threonine [cytosol] -> arginine [cytosol] + threonine [extracellular]. MAR05936, encoded by SLC7A9 and SLC7A6 and SLC3A1. PMID 14770309, 14770310. MetaNetX MNXR105932. Closed in the default model.
- arginine [cytosol] + Na+ [extracellular] + proline [extracellular] -> arginine [extracellular] + Na+ [cytosol] + proline [cytosol]. MAR05878, encoded by SLC7A6. PMID 14770309, 14770310. MetaNetX MNXR105874. Closed in the default model.
- arginine [extracellular] + homoserine [cytosol] -> arginine [cytosol] + homoserine [extracellular]. MAR05937, encoded by SLC7A9 and SLC7A6 and SLC3A1. PMID 14770309, 14770310. MetaNetX MNXR105933. Closed in the default model.
- arginine [cytosol] + asparagine [extracellular] + Na+ [extracellular] -> arginine [extracellular] + asparagine [cytosol] + Na+ [cytosol]. MAR05883, encoded by SLC7A6. PMID 14770309, 14770310. MetaNetX MNXR105879. Closed in the default model.
- arginine [extracellular] + isoleucine [cytosol] -> arginine [cytosol] + isoleucine [extracellular]. MAR05938, encoded by SLC7A9 and SLC7A6 and SLC3A1. PMID 14770309, 14770310. MetaNetX MNXR105934. Closed in the default model.
- arginine [cytosol] + Na+ [extracellular] + valine [extracellular] -> arginine [extracellular] + Na+ [cytosol] + valine [cytosol]. MAR05888, encoded by SLC7A6. PMID 14770309, 14770310. MetaNetX MNXR105884. Closed in the default model.
- arginine [extracellular] + Na+ [extracellular] -> arginine [cytosol] + Na+ [cytosol]. MAR08629, encoded by SLC6A14. MetaNetX MNXR95955. Closed in the default model.
- arginine [cytosol] + Na+ [extracellular] + threonine [extracellular] -> arginine [extracellular] + Na+ [cytosol] + threonine [cytosol]. MAR05893, encoded by SLC7A6. PMID 14770309, 14770310. MetaNetX MNXR105889. Closed in the default model.
- arginine [extracellular] + chloride [extracellular] + 2 Na+ [extracellular] -> arginine [cytosol] + chloride [cytosol] + 2 Na+ [cytosol]. MAR09592, encoded by SLC6A9 or SLC6A14. Closed in the default model.
- arginine [cytosol] + homoserine [extracellular] + Na+ [extracellular] -> arginine [extracellular] + homoserine [cytosol] + Na+ [cytosol]. MAR05898, encoded by SLC7A6. PMID 14770309, 14770310. MetaNetX MNXR105894. Closed in the default model.
- arginine [extracellular] + chloride [extracellular] + Na+ [extracellular] -> arginine [cytosol] + chloride [cytosol] + Na+ [cytosol]. Arginine Transport by B0At3, encoded by CLTRN and SLC6A18. Closed in the default model.
- arginine [cytosol] + isoleucine [extracellular] + Na+ [extracellular] -> arginine [extracellular] + isoleucine [cytosol] + Na+ [cytosol]. MAR05903, encoded by SLC7A6. PMID 14770309, 14770310. MetaNetX MNXR105899. Closed in the default model.
- arginine [extracellular] + putrescine [cytosol] -> arginine [cytosol] + putrescine [extracellular]. Putrescine Export via Putrescine/Arginine Exchanger (EC 3.6.3.44), encoded by SLC7A7 and SLC3A2.
- arginine [cytosol] + lysine [mitochondria] + H+ [inner mitochondria] -> arginine [mitochondria] + H+ [mitochondria] + lysine [cytosol]. MAR06299, encoded by SLC25A2. PMID 14598172. MetaNetX MNXR106275. Closed in the default model.
- arginine [mitochondria] + lysine [cytosol] + H+ [inner mitochondria] -> arginine [cytosol] + H+ [mitochondria] + lysine [mitochondria]. MAR06300, encoded by SLC25A2. PMID 14598172. MetaNetX MNXR106279. Closed in the default model.
- arginine [cytosol] + ornithine [mitochondria] + H+ [inner mitochondria] -> arginine [mitochondria] + H+ [mitochondria] + ornithine [cytosol]. MAR06308, encoded by SLC25A15 or SLC25A2. PMID 14598172. MetaNetX MNXR106283.
- arginine [mitochondria] + ornithine [cytosol] + H+ [inner mitochondria] -> arginine [cytosol] + H+ [mitochondria] + ornithine [mitochondria]. MAR06307, encoded by SLC25A15 or SLC25A2. PMID 14598172. MetaNetX MNXR106280. Closed in the default model.
- arginine [cytosol] + histidine [mitochondria] + H+ [inner mitochondria] -> arginine [mitochondria] + H+ [mitochondria] + histidine [cytosol]. MAR06310, encoded by SLC25A2. PMID 14598172. MetaNetX MNXR106286. Closed in the default model.
- arginine [mitochondria] + H+ [cytosol] + histidine [cytosol] -> arginine [cytosol] + H+ [mitochondria] + histidine [mitochondria]. MAR06309, encoded by SLC25A2. PMID 14598172. MetaNetX MNXR100651. Closed in the default model.
- arginine [cytosol] + citrulline [mitochondria] + H+ [inner mitochondria] -> arginine [mitochondria] + citrulline [cytosol] + H+ [mitochondria]. MAR06312, encoded by SLC25A2. PMID 14598172. MetaNetX MNXR106290. Closed in the default model.
- arginine [mitochondria] + citrulline [cytosol] + H+ [cytosol] -> arginine [cytosol] + citrulline [mitochondria] + H+ [mitochondria]. MAR06311, encoded by SLC25A2. PMID 14598172. MetaNetX MNXR106281. Closed in the default model.
- arginine [cytosol] + H+ [inner mitochondria] -> arginine [mitochondria] + H+ [mitochondria]. MAR06323, encoded by SLC25A15 or SLC25A2. PMID 14598172, 18406340. MetaNetX MNXR95954. Closed in the default model.
- arginine [mitochondria] + H+ [cytosol] -> arginine [cytosol] + H+ [mitochondria]. MAR06324, encoded by SLC25A15 or SLC25A2. PMID 14598172, 8132483. MetaNetX MNXR95954. Closed in the default model.
- arginine [cytosol] + H+ [mitochondria] <-> arginine [mitochondria] + H+ [cytosol]. Arginine Mitochondrial Transport via Ornithine Carrier (EC 4.3.2.1), encoded by SLC25A15 or SLC25A2. PMID 14598172. MetaNetX MNXR95954.
- arginine [cytosol] + glutamine [extracellular] + H+ [extracellular] -> arginine [extracellular] + glutamine [cytosol] + H+ [cytosol]. Transport of Glutamine by Y+Lat1 Or Y+Lat2 with Symporter of H, encoded by (SLC7A6 and SLC3A2) or (SLC7A7 and SLC3A2). PMID 11546643, 18195088. MetaNetX MNXR100264.
- arginine [extracellular] + N1-acetylspermidine [cytosol] -> arginine [cytosol] + N1-acetylspermidine [extracellular]. Transport by Y+Lat-2 into Extracellular Space, encoded by SLC7A6 and SLC3A2. PMID 18660501.
- arginine [cytosol] + histidine [extracellular] + Na+ [extracellular] -> arginine [extracellular] + histidine [cytosol] + Na+ [cytosol]. Transport of L-Histidine by Y+Lat1 Or Y+Lat2 Transporters, encoded by (SLC7A6 and SLC3A2) or (SLC7A7 and SLC3A2). PMID 11546643, 18195088. MetaNetX MNXR100650.
- histidine [cytosol] -> histidine [extracellular]. MAR05070, encoded by (SLC7A8 and SLC3A2) or SLC7A2 or SLC7A5 or SLC36A1 or SLC7A1 or SLC43A1 or SLC7A7 or SLC7A3 or SLC43A2. PMID 14770310, 11004451, 15465786, 16082501, 17466261, 7718542, 10049700, 10072483, 10391915, 10574970, 11311135, 11389679, 11557028, 11564694, 11742812, 11827462, 12117417, 12824232, 14574404, 7690540, 9751058, 9759917, 12883891, 16288981, 1904693, 4424190, 6432599, 9868191. MetaNetX MNXR100649. Closed in the default model.
- histidine [extracellular] + Na+ [extracellular] -> histidine [cytosol] + Na+ [cytosol]. MAR05333, encoded by SLC38A2 or SLC38A4 or SLC6A14. PMID 10823827, 12845534. MetaNetX MNXR100646. Closed in the default model.
- histidine [cytosol] + lysine [extracellular] -> histidine [extracellular] + lysine [cytosol]. MAR05580, encoded by SLC7A6 or SLC7A5. PMID 14770309, 14770310. MetaNetX MNXR105608. Closed in the default model.
- H+ [cytosol] + histidine [extracellular] + 2 Na+ [extracellular] -> H+ [extracellular] + histidine [cytosol] + 2 Na+ [cytosol]. MAR05335, encoded by SLC38A3. MetaNetX MNXR100648. Closed in the default model.
- histidine [cytosol] + ornithine [extracellular] -> histidine [extracellular] + ornithine [cytosol]. MAR05585, encoded by SLC7A6 or SLC7A5. PMID 14770309, 14770310. MetaNetX MNXR105612. Closed in the default model.
- citrulline [cytosol] + histidine [extracellular] -> citrulline [extracellular] + histidine [cytosol]. MAR05586, encoded by SLC7A6 or SLC7A5. PMID 14770309, 14770310. MetaNetX MNXR105613. Closed in the default model.
- citrulline [extracellular] + H+ [extracellular] + ornithine [cytosol] -> citrulline [cytosol] + H+ [cytosol] + ornithine [extracellular]. MAR04995, no gene assigned. PMID 14770309, 14770310. MetaNetX MNXR105405. Closed in the default model.
- citrulline [cytosol] -> citrulline [extracellular]. MAR04849, encoded by SLC7A2. PMID 14770310, 11004451, 15465786, 16082501, 17466261, 7718542, 10049700, 10072483, 10391915, 10574970, 11311135, 11389679, 11557028, 11564694, 11742812, 11827462, 12117417, 12824232, 14574404, 7690540, 9751058, 9759917, 12883891, 16288981, 1904693, 4424190, 6432599, 9868191. MetaNetX MNXR96735. Closed in the default model.
- citrulline [cytosol] + lysine [extracellular] <-> citrulline [extracellular] + lysine [cytosol]. MAR05581, encoded by SLC7A6 or SLC7A5. PMID 14770309, 14770310. MetaNetX MNXR105609.
- citrulline [extracellular] + glycine [cytosol] -> citrulline [cytosol] + glycine [extracellular]. MAR05971, encoded by SLC7A9 and SLC7A6 and SLC3A1. PMID 14770309, 14770310. MetaNetX MNXR105965. Closed in the default model.
- citrulline [cytosol] + glycine [extracellular] + Na+ [extracellular] -> citrulline [extracellular] + glycine [cytosol] + Na+ [cytosol]. MAR05831, encoded by SLC7A6. PMID 14770309, 14770310. MetaNetX MNXR105828. Closed in the default model.
- citrulline [extracellular] + glutamine [cytosol] -> citrulline [cytosol] + glutamine [extracellular]. MAR05973, encoded by SLC7A9 and SLC7A6 and SLC3A1. PMID 14770309, 14770310. MetaNetX MNXR105967. Closed in the default model.
- citrulline [cytosol] + glutamine [extracellular] + Na+ [extracellular] -> citrulline [extracellular] + glutamine [cytosol] + Na+ [cytosol]. MAR05841, encoded by SLC7A6. PMID 14770309, 14770310. MetaNetX MNXR105838. Closed in the default model.
- citrulline [extracellular] + serine [cytosol] -> citrulline [cytosol] + serine [extracellular]. MAR05974, encoded by SLC7A9 and SLC7A6 and SLC3A1. PMID 14770309, 14770310. MetaNetX MNXR105968. Closed in the default model.
- citrulline [cytosol] + Na+ [extracellular] + serine [extracellular] -> citrulline [extracellular] + Na+ [cytosol] + serine [cytosol]. MAR05846, encoded by SLC7A6. PMID 14770309, 14770310. MetaNetX MNXR105842. Closed in the default model.
- citrulline [extracellular] + methionine [cytosol] -> citrulline [cytosol] + methionine [extracellular]. MAR05975, encoded by SLC7A9 and SLC7A6 and SLC3A1. PMID 14770309, 14770310. MetaNetX MNXR105969. Closed in the default model.
- citrulline [cytosol] + methionine [extracellular] + Na+ [extracellular] -> citrulline [extracellular] + methionine [cytosol] + Na+ [cytosol]. MAR05851, encoded by SLC7A6. PMID 14770309, 14770310. MetaNetX MNXR105847. Closed in the default model.
- citrulline [extracellular] + tryptophan [cytosol] -> citrulline [cytosol] + tryptophan [extracellular]. MAR05976, encoded by SLC7A9 and SLC7A6 and SLC3A1. PMID 14770309, 14770310. MetaNetX MNXR105970. Closed in the default model.
- citrulline [cytosol] + Na+ [extracellular] + tryptophan [extracellular] -> citrulline [extracellular] + Na+ [cytosol] + tryptophan [cytosol]. MAR05856, encoded by SLC7A6. PMID 14770309, 14770310. MetaNetX MNXR105852. Closed in the default model.
- citrulline [extracellular] + phenylalanine [cytosol] -> citrulline [cytosol] + phenylalanine [extracellular]. MAR05977, encoded by SLC7A9 and SLC7A6 and SLC3A1. PMID 14770309, 14770310. MetaNetX MNXR105971. Closed in the default model.
- citrulline [cytosol] + Na+ [extracellular] + phenylalanine [extracellular] -> citrulline [extracellular] + Na+ [cytosol] + phenylalanine [cytosol]. MAR05861, encoded by SLC7A6. PMID 14770309, 14770310. MetaNetX MNXR105857. Closed in the default model.
- citrulline [extracellular] + tyrosine [cytosol] -> citrulline [cytosol] + tyrosine [extracellular]. MAR05978, encoded by SLC7A9 and SLC7A6 and SLC3A1. PMID 14770309, 14770310. MetaNetX MNXR105972. Closed in the default model.
- citrulline [cytosol] + Na+ [extracellular] + tyrosine [extracellular] -> citrulline [extracellular] + Na+ [cytosol] + tyrosine [cytosol]. MAR05866, encoded by SLC7A6. PMID 14770309, 14770310. MetaNetX MNXR105862. Closed in the default model.
- citrulline [extracellular] + cysteine [cytosol] -> citrulline [cytosol] + cysteine [extracellular]. MAR05979, encoded by SLC7A9 and SLC7A6 and SLC3A1. PMID 14770309, 14770310. MetaNetX MNXR105973. Closed in the default model.
- citrulline [cytosol] + cysteine [extracellular] + Na+ [extracellular] -> citrulline [extracellular] + cysteine [cytosol] + Na+ [cytosol]. MAR05871, encoded by SLC7A6. PMID 14770309, 14770310. MetaNetX MNXR105867. Closed in the default model.
- citrulline [extracellular] + leucine [cytosol] -> citrulline [cytosol] + leucine [extracellular]. MAR05980, encoded by SLC7A9 and SLC7A6 and SLC3A1. PMID 14770309, 14770310. MetaNetX MNXR105974. Closed in the default model.
- citrulline [cytosol] + leucine [extracellular] + Na+ [extracellular] -> citrulline [extracellular] + leucine [cytosol] + Na+ [cytosol]. MAR05876, encoded by SLC7A6. PMID 14770309, 14770310. MetaNetX MNXR105872. Closed in the default model.
- citrulline [extracellular] + proline [cytosol] -> citrulline [cytosol] + proline [extracellular]. MAR05981, encoded by SLC7A9 and SLC7A6 and SLC3A1. PMID 14770309, 14770310. MetaNetX MNXR105975. Closed in the default model.
- citrulline [cytosol] + Na+ [extracellular] + proline [extracellular] -> citrulline [extracellular] + Na+ [cytosol] + proline [cytosol]. MAR05881, encoded by SLC7A6. PMID 14770309, 14770310. MetaNetX MNXR105877. Closed in the default model.
- asparagine [cytosol] + citrulline [extracellular] -> asparagine [extracellular] + citrulline [cytosol]. MAR05982, encoded by SLC7A9 and SLC7A6 and SLC3A1. PMID 14770309, 14770310. MetaNetX MNXR105976. Closed in the default model.
- asparagine [extracellular] -> asparagine [cytosol]. MAR05088, encoded by (SLC7A8 and SLC3A2) or SLC7A2 or SLC7A5 or SLC36A1 or SLC7A1 or SLC43A1 or SLC7A7 or SLC7A3 or SLC43A2. PMID 12930836, 16288981, 911815, 10049700, 10574970, 11389679, 11557028, 11564694, 12824232, 14574404. MetaNetX MNXR96069. Closed in the default model.
- asparagine [cytosol] + glycine [extracellular] <-> asparagine [extracellular] + glycine [cytosol]. MAR05468, encoded by SLC7A5. PMID 14770309, 14770310. MetaNetX MNXR105512.
- asparagine [extracellular] + Na+ [extracellular] -> asparagine [cytosol] + Na+ [cytosol]. MAR05311, encoded by SLC6A15 or SLC38A1 or SLC38A2 or SLC38A4 or SLC6A14. PMID 12845534, 10823827, 11452978, 15632147. MetaNetX MNXR96057. Closed in the default model.
- asparagine [cytosol] + glutamine [extracellular] <-> asparagine [extracellular] + glutamine [cytosol]. MAR05495, encoded by SLC7A5. PMID 14770309, 14770310. MetaNetX MNXR105535.
- asparagine [extracellular] + H+ [cytosol] + 2 Na+ [extracellular] -> asparagine [cytosol] + H+ [extracellular] + 2 Na+ [cytosol]. MAR05313, encoded by SLC38A5 or SLC38A3. MetaNetX MNXR96068.
- asparagine [cytosol] + serine [extracellular] <-> asparagine [extracellular] + serine [cytosol]. MAR05507, encoded by SLC7A5. PMID 14770309, 14770310. MetaNetX MNXR105546.
- asparagine [cytosol] + methionine [extracellular] <-> asparagine [extracellular] + methionine [cytosol]. MAR05518, encoded by SLC7A5. PMID 14770309, 14770310. MetaNetX MNXR105556.
- asparagine [cytosol] + tyrosine [extracellular] <-> asparagine [extracellular] + tyrosine [cytosol]. MAR05545, encoded by SLC7A5. PMID 14770309, 14770310. MetaNetX MNXR105576.
- asparagine [cytosol] + cysteine [extracellular] <-> asparagine [extracellular] + cysteine [cytosol]. MAR05552, encoded by SLC7A5. PMID 14770309, 14770310. MetaNetX MNXR105583.
- asparagine [cytosol] + leucine [extracellular] <-> asparagine [extracellular] + leucine [cytosol]. MAR05558, encoded by SLC7A5. PMID 14770309, 14770310. MetaNetX MNXR105589.
- asparagine [cytosol] + proline [extracellular] <-> asparagine [extracellular] + proline [cytosol]. MAR05563, encoded by SLC7A5. PMID 14770309, 14770310. MetaNetX MNXR105592.
- asparagine [cytosol] + valine [extracellular] <-> asparagine [extracellular] + valine [cytosol]. MAR05568, encoded by SLC7A5. PMID 14770309, 14770310. MetaNetX MNXR105597.
- asparagine [cytosol] + threonine [extracellular] <-> asparagine [extracellular] + threonine [cytosol]. MAR05569, encoded by SLC7A5. PMID 14770309, 14770310. MetaNetX MNXR105598.
- asparagine [cytosol] + homoserine [extracellular] <-> asparagine [extracellular] + homoserine [cytosol]. MAR05570, encoded by SLC7A5. PMID 14770309, 14770310. MetaNetX MNXR105599.
- asparagine [cytosol] + isoleucine [extracellular] <-> asparagine [extracellular] + isoleucine [cytosol]. MAR05571, encoded by SLC7A5. PMID 14770309, 14770310. MetaNetX MNXR105600.
- asparagine [extracellular] + glycine [cytosol] + Na+ [extracellular] -> asparagine [cytosol] + glycine [extracellular] + Na+ [cytosol]. MAR05752, encoded by SLC7A6. PMID 14770309, 14770310. MetaNetX MNXR105759. Closed in the default model.
- asparagine [cytosol] + tryptophan [extracellular] -> asparagine [extracellular] + tryptophan [cytosol]. MAR05528, encoded by SLC7A5 or ABCA1. PMID 14770309, 14770310. MetaNetX MNXR105566. Closed in the default model.
- asparagine [extracellular] + glutamine [cytosol] + Na+ [extracellular] -> asparagine [cytosol] + glutamine [extracellular] + Na+ [cytosol]. MAR05754, encoded by SLC7A6 or SLC1A5. PMID 14770309, 14770310. MetaNetX MNXR96055. Closed in the default model.
- asparagine [cytosol] + phenylalanine [extracellular] -> asparagine [extracellular] + phenylalanine [cytosol]. MAR05537, encoded by SLC7A5 or ABCA1. PMID 14770309, 14770310. MetaNetX MNXR96058. Closed in the default model.
- asparagine [extracellular] + Na+ [extracellular] + serine [cytosol] -> asparagine [cytosol] + Na+ [cytosol] + serine [extracellular]. MAR05755, encoded by SLC7A6 or SLC1A5. PMID 14770309, 14770310. MetaNetX MNXR96061. Closed in the default model.
- asparagine [cytosol] + glycine [extracellular] + Na+ [extracellular] -> asparagine [extracellular] + glycine [cytosol] + Na+ [cytosol]. MAR05597, encoded by SLC7A6 or SLC7A5. PMID 14770309, 14770310. MetaNetX MNXR105624. Closed in the default model.
- asparagine [extracellular] + methionine [cytosol] + Na+ [extracellular] -> asparagine [cytosol] + methionine [extracellular] + Na+ [cytosol]. MAR05756, encoded by SLC7A6. PMID 14770309, 14770310. MetaNetX MNXR105760. Closed in the default model.
- asparagine [cytosol] + glutamine [extracellular] + Na+ [extracellular] -> asparagine [extracellular] + glutamine [cytosol] + Na+ [cytosol]. MAR05627, encoded by SLC7A6 or SLC1A5. PMID 14770309, 14770310. MetaNetX MNXR100247. Closed in the default model.
- asparagine [extracellular] + Na+ [extracellular] + tryptophan [cytosol] -> asparagine [cytosol] + Na+ [cytosol] + tryptophan [extracellular]. MAR05757, encoded by SLC7A6. PMID 14770309, 14770310. MetaNetX MNXR105761. Closed in the default model.
- asparagine [cytosol] + Na+ [extracellular] + serine [extracellular] -> asparagine [extracellular] + Na+ [cytosol] + serine [cytosol]. MAR05642, encoded by SLC7A6 or SLC1A5. PMID 14770309, 14770310. MetaNetX MNXR104331. Closed in the default model.
- asparagine [extracellular] + Na+ [extracellular] + phenylalanine [cytosol] -> asparagine [cytosol] + Na+ [cytosol] + phenylalanine [extracellular]. MAR05758, encoded by SLC7A6. PMID 14770309, 14770310. MetaNetX MNXR105762. Closed in the default model.
- asparagine [cytosol] + methionine [extracellular] + Na+ [extracellular] -> asparagine [extracellular] + methionine [cytosol] + Na+ [cytosol]. MAR05657, encoded by SLC7A6 or SLC7A5. PMID 14770309, 14770310. MetaNetX MNXR105669. Closed in the default model.
- asparagine [extracellular] + Na+ [extracellular] + tyrosine [cytosol] -> asparagine [cytosol] + Na+ [cytosol] + tyrosine [extracellular]. MAR05759, encoded by SLC7A6. PMID 14770309, 14770310. MetaNetX MNXR105763. Closed in the default model.
- asparagine [cytosol] + Na+ [extracellular] + tryptophan [extracellular] -> asparagine [extracellular] + Na+ [cytosol] + tryptophan [cytosol]. MAR05672, encoded by SLC7A6 or SLC7A5. PMID 14770309, 14770310. MetaNetX MNXR105684. Closed in the default model.
- asparagine [extracellular] + cysteine [cytosol] + Na+ [extracellular] -> asparagine [cytosol] + cysteine [extracellular] + Na+ [cytosol]. MAR05760, encoded by SLC7A6 or SLC1A5. PMID 14770309, 14770310. MetaNetX MNXR96054. Closed in the default model.